NT5051 (franciscozorrilla/melanie_screen_GEMs): genome-scale metabolic model of an organism or community that the file does not name
File NT5051.xml in the GitHub repository franciscozorrilla/melanie_screen_GEMs.
Description: This model was built with CarveMe version 1.4.1

The model has 1628 reactions, 1114 metabolites and 676 genes. Metabolites by compartment: cytosol 745, periplasm 201, extracellular space 168.
The model file names no subsystems; reactions are grouped by the subsystem or pathway that their identifiers have in BiGG, VMH, KEGG or MetaCyc, so a group may be only a fragment of its pathway.

Subsystems (reactions, genes):
- Exchange and demand reactions: 163, 0
- Transport, Inner Membrane: 137, 50
- Glycerophospholipid metabolism: 130, 18
- Cell Envelope Biosynthesis: 109, 31
- Cofactor and Prosthetic Group Biosynthesis: 104, 89
- Alternate Carbon Metabolism: 96, 90
- Nucleotide Salvage Pathway: 93, 45
- Transport: 83, 68
- Transport, Outer Membrane Porin: 79, 2
- Transport, extracellular: 32, 19
- Murein Recycling: 31, 15
- Inorganic Ion Transport and Metabolism: 27, 24
- Purine and Pyrimidine Biosynthesis: 23, 24
- Tyrosine, Tryptophan, and Phenylalanine Metabolism: 23, 27
- Oxidative Phosphorylation: 23, 27
- Transport, Outer Membrane: 22, 14
- Membrane Lipid Metabolism: 20, 7
- Arginine and proline metabolism: 19, 15
- Lipopolysaccharide Biosynthesis / Recycling: 19, 20
- Glycolysis / Gluconeogenesis: 19, 28
- Methionine Metabolism: 17, 12
- Folate Metabolism: 17, 16
- Valine, leucine, and isoleucine metabolism: 15, 11
- Histidine metabolism: 14, 13
- Fatty acid synthesis: 13, 5
- Murein Biosynthesis: 12, 6
- Threonine and Lysine Metabolism: 12, 12
- Reactions with no subsystem: 12, 10
- Pentose phosphate pathway: 12, 9
- Nitrogen metabolism: 11, 8
- Glycine and Serine Metabolism: 10, 10
- Pyruvate metabolism: 9, 13
- Cysteine Metabolism: 9, 17
- Alanine and Aspartate Metabolism: 9, 13
- 4 hydroxyphenylacetate catabolism: 8, 2
- Citric Acid Cycle: 8, 10
- Amino Acid Metabolism: 7, 5
- Glutamate metabolism: 7, 11
- Mannan Metabolism: 6, 1
- Xylan Metabolism: 6, 4
- Methylglyoxal Metabolism: 5, 5
- Energy Metabolism: 5, 5
- Fatty Acid Metabolism: 5, 0
- NAD Metabolism: 5, 5
- Lysine biosynthesis: 4, 2
- Nucleotide Metabolism: 4, 4
- Pyrimidine metabolism: 4, 4
- Central Metabolism: 4, 6
- Vitamins and Cofactor Biosynthesis: 4, 2
- Carbohydrates and related molecules: 4, 4
- Anaplerotic Reactions: 4, 3
- Aromatic Acid Breakdown: 3, 3
- Nucleotides and nucleic acids: 3, 1
- Pentose and glucuronate interconversions: 3, 2
- Lipids: 3, 5
- Fatty Acid Degradation: 3, 2
- Sulfur metabolism: 3, 1
- Starch metabolism: 3, 2
- ATP-driven transport: 3, 3
- Starch and sucrose metabolism: 3, 5
- Butanoate metabolism: 3, 2
- Fatty acid activation: 3, 2
- Galactose metabolism: 3, 1
- Glycine, serine, alanine, and threonine metabolism: 3, 2
- Fructose and mannose metabolism: 3, 3
- Valine, leucine and isoleucine degradation: 3, 4
- TCA cycle: 3, 4
- Tyrosine metabolism: 2, 1
- Propanoate metabolism: 2, 2
- Nucleotides: 2, 3
- Tryptophan metabolism: 2, 1
- Alternate Carbon and Nitrogen source, Amines and Polyamines Metabolism: 2, 1
- Folate biosynthesis: 2, 2
- Riboflavin metabolism: 2, 2
- Respiratory chain: 2, 4
- Glycine, serine and threonine metabolism: 2, 2
- Glucan Metabolism: 2, 1
- Glyoxylate Metabolism: 2, 2
- Amino acids and related molecules: 2, 2
- Oxidoreduction of electron transfer metabolites: 2, 2
- Biomass and maintenance functions: 2, 4
- Gluconeogenesis: 2, 1
- Respiration: 2, 1
- Glycogen and sucrose metabolism: 2, 1
- Ubiquinone and other terpenoid-quinone biosynthesis: 1, 1
- Alternate Carbon, Butanediol Metabolism: 1, 1
- Coenzymes and prosthetic groups: 1, 1
- Purine metabolism (De novo): 1, 1
- IMP Biosynthesis: 1, 1
- Purine metabolism: 1, 0
- Phenylalanine, tyrosine and tryptophan biosynthesis: 1, 2
- Alanine, aspartate and glutamate metabolism: 1, 1
- Other Amino Acid Metabolism: 1, 1
- UTP/CTP de novo Synthesis: 1, 0
- Pyrimidine catabolism: 1, 1
- Phosphate and sulfur: 1, 0
- Iron uptake and metabolism: 1, 1
- Membrane bioenergetics: 1, 1
- Photosynthesis: 1, 1
- One carbon pool by folate: 1, 2
- Putative Transporters: 1, 1
- Glycogen Metabolism: 1, 1
- Calvin cycle/Pentose phosphate pathway: 1, 1
- Fatty acid elongation: 1, 4
- Laminarine Metabolism: 1, 1
- Inositol phosphate metabolism: 1, 1
- ORN transport: 1, 2
- Vitamin B6 metabolism: 1, 1
- Pyridoxine Metabolism: 1, 1
- Raffinose Metabolism: 1, 1
- Alternate Carbon source: 1, 1
- Secondary transporters: 1, 1
- FUM transport: 1, 1
- Lipopolysaccharide biosynthesis: 1, 1
- Cofactor and Prosthetic Group Metabolism: 1, 4
- Aminosugar metabolism: 1, 1

Biomass reaction Biomass reaction: 0.000215957 10-Formyltetrahydrofolate + 0.497466 L-Alanine + 0.000215957 S-Adenosyl-L-methionine + 0.286451 L-Arginine + 0.233442 L-Asparagine + 0.233442 L-Aspartate + 52.4155 ATP + 0.00504062 Calcium + 0.00504062 Chloride + 0.000557809 Coenzyme A + 9.68419e-05 Co2+ + 0.129292 CTP + 0.000686609 Cu2+ + 0.0886878 L-Cysteine + 0.0253397 DATP + 0.0261638 DCTP + 0.0261638 DGTP + 0.0253397 DTTP + 0.000215957 Flavin adenine dinucleotide oxidized + 0.00650293 Fe2+ + 0.00756142 Fe3+ + 0.254849 L-Glutamine + 0.254849 L-Glutamate + 0.59329 Glycine + 0.208303 GTP + 47.0666 H2O + 0.0917461 L-Histidine + 0.281354 L-Isoleucine + 0.189029 Potassium + 0.436303 L-Leucine + 0.332324 L-Lysine + 0.148832 L-Methionine + 0.00840103 Magnesium + 0.000215957 5,10-Methylenetetrahydrofolate + 0.000669178 Mn2+ + 9.68419e-05 Menaquinol 8 + 0.00177318 Nicotinamide adenine dinucleotide + 0.000432883 Nicotinamide adenine dinucleotide phosphate + 0.179414 L-Phenylalanine + 0.214074 L-Proline + 0.000215957 Pyridoxal 5'-phosphate + 0.000215957 Riboflavin + 0.208977 L-Serine + 0.004201 Sulfate + 0.000215957 5,6,7,8-Tetrahydrofolate + 0.000215957 Thiamine diphosphate + 0.245675 L-Threonine + 0.0550478 L-Tryptophan + 0.133541 L-Tyrosine + 0.0968419 Undecaprenyl-diphospho-N-acetylmuramoyl-(N-acetylglucosamine)-L-ala-D-glu-meso-2,6-diaminopimeloyl-D-ala-D-ala + 0.139553 UTP + 0.409798 L-Valine + 0.000330231 Zinc => 52.2462 ADP + 52.2462 H+ + 52.242 Phosphate + 0.749462 Diphosphate